One subsystem of 1261059.4 (emmamglass/bacterialvaginosis_interactions), a genome-scale metabolic model of Gardnerella pickettii JCP7659: 6 reactions and 8 genes.
The model file names no subsystems; reactions are grouped by the subsystem or pathway that their identifiers have in BiGG, VMH, KEGG or MetaCyc, so a group may be only a fragment of its pathway.
Identifiers like pmo:Pmob_0855 are KEGG genes, often of other species, which seem to stand in for this genome's matching genes.

reaction | equation | compartment | EC | gene rule | PMID
Hexokinase | D-Glucose + ATP <-> ADP + H+ + D-glucose-6-phosphate | cytosol | 2.7.1.1, 2.7.1.2 | pmo:Pmob_0855 or gvg:HMPREF0421_20897 or gvg:HMPREF0421_20174 | -
1D-myo-inositol-3-phosphate lyase (isomerizing) | 6-O-phosphonato-alpha-D-glucopyranose -> Inositol 3-phosphate | cytosol | 5.5.1.4 | gvg:HMPREF0421_20264 | -
Myo-Inositol-1(Or 4)-Monophosphatase | Inositol 3-phosphate + H2O -> Phosphate + L-Inositol | cytosol | 3.1.3.25 | gvg:HMPREF0421_20796 | -
Dttp:Alpha-D-Glucose-1-Phosphate Thymidylyltransferase | TTP + Glucose-1-phosphate <-> PPi + dTDPglucose | cytosol | 2.7.7.24 | gvg:HMPREF0421_20399 | -
Dtdp-Glucose 4,6-Dehydratase | dTDPglucose -> dTDP-4-oxo-6-deoxy-D-glucose + H2O | cytosol | 4.2.1.46 | gvh:HMPREF9231_1155 | -
dTDP-4-dehydro-6-deoxy-D-glucose 3,5-epimerase | dTDP-4-oxo-6-deoxy-D-glucose <-> dTDP-4-oxo-L-rhamnose | cytosol | 5.1.3.13 | mhos:CXR34_13810 | -

Genes: gvh:HMPREF9231_1155, pmo:Pmob_0855, gvg:HMPREF0421_20897, gvg:HMPREF0421_20174, gvg:HMPREF0421_20796, gvg:HMPREF0421_20264, gvg:HMPREF0421_20399, mhos:CXR34_13810

Subsystem: Streptomycin biosynthesis